Cardiolipin Biosynthesis CL(i-14:0/17:0/21:0/i-24:0) (SMP0317521, PW323188)

Organism: Mus musculus
Category: Metabolite Pathway / Metabolic
Propagated by homology from PW239214

Summary
Cardiolipin (CL) is an important component of the inner mitochondrial membrane where it constitutes about 20% of the total lipid composition. It is essential for the optimal function of numerous enzymes that are involved in mitochondrial energy metabolism (Wikipedia). Cardiolipin biosynthesis occurs mainly in the mitochondria, but there also exists an alternative synthesis route for CDP-diacylglycerol that takes place in the endoplasmic reticulum. This second route may supplement this pathway. All membrane-localized enzymes are coloured dark green in the image. First, dihydroxyacetone phosphate (or glycerone phosphate) from glycolysis is used by the cytosolic enzyme glycerol-3-phosphate dehydrogenase [NAD(+)] to synthesize sn-glycerol 3-phosphate. Second, the mitochondrial outer membrane enzyme glycerol-3-phosphate acyltransferase esterifies an acyl-group to the sn-1 position of sn-glycerol 3-phosphate to form 1-acyl-sn-glycerol 3-phosphate (lysophosphatidic acid or LPA). Third, the enzyme 1-acyl-sn-glycerol-3-phosphate acyltransferase converts LPA into phosphatidic acid (PA or 1,2-diacyl-sn-glycerol 3-phosphate) by esterifying an acyl-group to the sn-2 position of the glycerol backbone. PA is then transferred to the inner mitochondrial membrane to continue cardiolipin synthesis. Fourth, magnesium-dependent phosphatidate cytidylyltransferase catalyzes the conversion of PA into CDP-diacylglycerol. Fifth, CDP-diacylglycerol--glycerol-3-phosphate 3-phosphatidyltransferase synthesizes phosphatidylglycerophosphate (PGP). Sixth, phosphatidylglycerophosphatase and protein-tyrosine phosphatase dephosphorylates PGP to form phosphatidylglycerol (PG). Last, cardiolipin synthase catalyzes the synthesis of cardiolipin by transferring a phosphatidyl group from a second CDP-diacylglycerol to PG. It requires a divalent metal cation cofactor.

Reactions among these elements
1. Dihydroxyacetone phosphate + NADH => Glycerol 3-phosphate + NAD; catalysed by Glycerol-3-phosphate dehydrogenase [NAD(+)], cytoplasmic (Gpd1)
2. Isotetradecanoyl-CoA + Glycerol 3-phosphate => Coenzyme A + LysoPA(i-14:0/0:0); catalysed by Glycerol-3-phosphate acyltransferase

Proteins
Glycerol-3-phosphate dehydrogenase [NAD(+)], cytoplasmic (Gpd1, P13707); Glycerol-3-phosphate dehydrogenase [NAD(+)], cytoplasmic (Gpd1, Q5DTS5); 1-Acyl-sn-glycerol-3-phosphate acyltransferase epsilon (Agpat5, Q9D1E8); 1-acyl-sn-glycerol-3-phosphate acyltransferase epsilon (Agpat5, Q8CGN6); Phosphatidate cytidylyltransferase 2 (Cds2, Q99L43); Phosphatidate cytidylyltransferase 2 (Cds2, Q6NSU1); CDP-diacylglycerol--glycerol-3-phosphate 3-phosphatidyltransferase, mitochondrial (Pgs1, Q8BHF7); CDP-diacylglycerol--glycerol-3-phosphate 3-phosphatidyltransferase, mitochondrial (Pgs1, Q8R4R7); Phosphatidylglycerophosphatase and protein-tyrosine phosphatase 1 (Ptpmt1, Q66GT5); Phosphatidylglycerophosphatase and protein-tyrosine phosphatase 1 (Ptpmt1, Q9D622); Glycerol-3-phosphate acyltransferase; Cardiolipin synthase

Genes in the diagram
Gpam, Crls1

Metabolites
Coenzyme A; Cytidine monophosphate; Cytidine triphosphate; Dihydroxyacetone phosphate; Glycerol 3-phosphate; Heptadecanoyl-CoA; Hydrogen Ion; Isotetradecanoyl-CoA; LysoPA(i-14:0/0:0); NAD; NADH; PG(16:0/16:0); Phosphate; Pyrophosphate; Water

References
PMID 3027100, PMID 3755721, PMID 3015943, PMID 1721057, PMID 16682971, PMID 16141072